One subsystem of Zymomonas_mobilis_subsp__mobilis_ATCC_10988_SEED_model (Waschina/gapseqEval), a genome-scale metabolic model of Zymomonas mobilis: 3 reactions.
The model file names no subsystems; reactions are grouped by the subsystem or pathway that their identifiers have in BiGG, VMH, KEGG or MetaCyc, so a group may be only a fragment of its pathway.

1. L-arogenate:NAD+ oxidoreductase, EC 1.3.1.43, 1.3.1.79
   L-Tyrosine + CO2 + NADH => NAD + Pretyrosine  (cytosol_0)
   Genes: unknown gene

2. L arogenate 2 oxoglutarate aminotransferase, EC 2.6.1.57, 2.6.1.78
   Pretyrosine + Oxaloacetate => Prephenate + L-Aspartate  (cytosol_0)
   Genes: unknown gene

3. Chorismate pyruvatemutase, EC 5.4.99.5
   Prephenate => Chorismate  (cytosol_0)
   Genes: unknown gene

Subsystem: Phenylalanine, tyrosine and tryptophan biosynthesis